SRR9206208.asm1 (Gibbons-Lab/2021_microbiome_course_data): Folate biosynthesis
Organism: an organism or community that the file does not name
6 reactions and 4 genes.
The model file names no subsystems; reactions are grouped by the subsystem or pathway that their identifiers have in BiGG, VMH, KEGG or MetaCyc, so a group may be only a fragment of its pathway.

- 4-aminobenzoate-glutamate + H2O + H+ <=> 4-Aminobenzoate + D-Glutamate in the cytosol. DACL, no gene assigned.
- 2 Amino 4 hydroxy 6 hydroxymethyl 7 8 dihydropteridine + 4-Aminobenzoate => Dihydropteroate + H2O in the cytosol. Dihydropteroate synthase, encoded by k141_102_176.
- Folate + H+ + NADH => 7,8-Dihydrofolate + NAD+ in the cytosol. Dihydrofolate:NAD+ oxidoreductase (EC 1.5.1.3), encoded by k141_48_74.
- Dihydroneopterin => 2 Amino 4 hydroxy 6 hydroxymethyl 7 8 dihydropteridine + Glycolaldehyde in the cytosol. Dihydroneopterin aldolase, encoded by k141_47_52 or k141_64_60.
- Folate + 2 H+ + 2 NADH => 2 NAD+ + 5,6,7,8-Tetrahydrofolate in the cytosol. 5,6,7,8-Tetrahydrofolate:NAD+ oxidoreductase (EC 1.5.1.3), encoded by k141_48_74.
- Folate + 2 H+ + 2 NADPH => 2 NADP+ + 5,6,7,8-Tetrahydrofolate in the cytosol. 5,6,7,8-Tetrahydrofolate:NADP+ oxidoreductase (EC 1.5.1.3), encoded by k141_48_74.